Phenylalanine metabolism in Caldibacillus thermoamylovorans
Subsystem of Bacillus_thermoamylovorans (opencobra/cobratoolbox), a genome-scale metabolic model of Caldibacillus thermoamylovorans. It holds 10 reactions and 10 genes.

reaction | equation | compartment | EC | gene rule | PMID
DDPA: 3-deoxy-D-arabino-heptulosonate 7-phosphate synthetase | H2O + Phosphoenolpyruvate + D-Erythrose 4-phosphate → phosphate + 2-Dehydro-3-deoxy-D-arabino-heptonate 7-phosphate | cytosol | 2.5.1.54 | g.239847.CDS.1018 and unknown genes | -
DHQS: 3-dehydroquinate synthase | 2-Dehydro-3-deoxy-D-arabino-heptonate 7-phosphate → phosphate + 3-Dehydroquinate | cytosol | 4.2.3.4 | g.239847.CDS.1212 | -
DHQTi: 3-dehydroquinate dehydratase, irreversible | 3-Dehydroquinate → H2O + 3-Dehydroshikimate | cytosol | 4.2.1.10 | g.239847.CDS.1480 | -
SHK3Dr: shikimate dehydrogenase | H+ + NADPH + 3-Dehydroshikimate ⇌ NADP+ + Shikimate | cytosol | 1.1.1.25, 1.1.1.282 | g.239847.CDS.1761 | -
SHKK: shikimate kinase | ATP + Shikimate → H+ + ADP + Shikimate 5-phosphate | cytosol | 2.7.1.71 | g.239847.CDS.1166 | -
PSCVT: 3-phosphoshikimate 1-carboxyvinyltransferase | Phosphoenolpyruvate + Shikimate 5-phosphate ⇌ phosphate + 5-O-(1-Carboxyvinyl)-3-phosphoshikimate | cytosol | 2.5.1.19 | g.239847.CDS.1504 | -
CHORS: chorismate synthase | 5-O-(1-Carboxyvinyl)-3-phosphoshikimate → phosphate + chorismate | cytosol | 4.2.3.5 | g.239847.CDS.1375 | -
LARGNAT: L-arogenate:2-oxoglutarate aminotransferase | Oxaloacetate + L-Arogenate ⇌ L-aspartate(1-) + Prephenate | cytosol | - | g.239847.CDS.997 | -
PPNDH: prephenate dehydratase | H+ + Prephenate → H2O + CO2 + keto-phenylpyruvate | cytosol | 4.2.1.51, 4.2.1.91 | g.239847.CDS.1934 | -
PHETA1: phenylalanine transaminase | 2-Oxoglutarate + L-phenylalanine ⇌ L-glutamate(1-) + keto-phenylpyruvate | cytosol | 2.6.1.1, 2.6.1.5, 2.6.1.57 | (g.239847.CDS.2122 or g.239847.CDS.997) and g.239847.CDS.997 | -

Genes: g.239847.CDS.1375, g.239847.CDS.1018, g.239847.CDS.1212, g.239847.CDS.1480, g.239847.CDS.997, g.239847.CDS.2122, g.239847.CDS.1934, g.239847.CDS.1504, g.239847.CDS.1761, g.239847.CDS.1166